# RNA polymerase - Dyella sp. M7H15-1
KEGG pathway dye03020
Organism: Dyella sp. M7H15-1 (Prokaryotes > Bacteria > other Gammaproteobacteria > Dyella)
Derived from the reference map by orthology, which does not show that the pathway is active here.
Class: Genetic Information Processing > Transcription

Genes:
  rpoB (EO087_15285): DNA-directed RNA polymerase subunit beta [K03043; EC 2.7.7.6]
  rpoC (EO087_15290): DNA-directed RNA polymerase subunit beta' [K03046; EC 2.7.7.6]
  EO087_15440: DNA-directed RNA polymerase subunit alpha [K03040; EC 2.7.7.6]
  EO087_10375: DNA-directed RNA polymerase subunit omega [K03060; EC 2.7.7.6]
